One subsystem of Bifidobacterium stercoris ATCC 43183 (AlGepe/BioDataAnalysis), a genome-scale metabolic model of Bacteroides stercoris: 6 reactions and 10 genes.

1. 3,4-Dihydroxyphenylethyleneglycol:NAD+ oxidoreductase, EC 1.1.1.1
   H+ + NADH + 3,4-Dihydroxymandelaldehyde <-> NAD+ + 3,4-Dihydroxyphenylethyleneglycol  (cytosol)
   Genes: g.239977.CDS.1154

2. 3-Hydroxy-L-tyrosine carboxy-lyase, EC 4.1.1.28
   H+ + L-dopa -> CO2 + dopaminium(1+)  (cytosol)
   Genes: g.239977.CDS.1802

3. Arogenate dehydrogenase (NAD+), EC 1.3.1.43
   NAD+ + L-Arogenate <-> NADH + CO2 + L-tyrosine  (cytosol)
   Genes: g.239977.CDS.335

4. Arogenate dehydrogenase (NADP+), EC 1.3.1.78
   NADP+ + L-Arogenate <-> NADPH + CO2 + L-tyrosine  (cytosol)
   Genes: g.239977.CDS.335

5. L-Tyrosine carboxy-lyase, EC 4.1.1.28
   H+ + L-tyrosine -> CO2 + tyraminium  (cytosol)
   Genes: g.239977.CDS.1802

6. tyrosine transaminase, EC 2.6.1.5
   2-Oxoglutarate + L-tyrosine <-> L-glutamate(1-) + 3-(4-hydroxyphenyl)pyruvate  (cytosol)
   Genes: g.239977.CDS.1893 or g.239977.CDS.1207 or g.239977.CDS.1882 or g.239977.CDS.1159 or g.239977.CDS.1270 or g.239977.CDS.371 or g.239977.CDS.1893 or (unknown gene and g.239977.CDS.517)

Genes: g.239977.CDS.1154, g.239977.CDS.1802, g.239977.CDS.335, g.239977.CDS.1893, g.239977.CDS.1207, g.239977.CDS.1882, g.239977.CDS.1159, g.239977.CDS.1270, g.239977.CDS.371, g.239977.CDS.517

Subsystem: Tyrosine metabolism